One subsystem of AGORA2 Eubacterium rectale ERR1204052, a genome-scale metabolic model of Eubacterium rectale ERR1204052, version 2.01: 6 reactions and 10 genes.

1. glutamate racemase, EC 5.1.1.3
   D-Glutamate <-> L-glutamate  (cytosol)
   Genes: ERR1204052.contigs.RAST.CDS.2748

2. Glutamine Synthetase, EC 6.3.1.2
   ATP + L-glutamate + Ammonium -> ADP + L-glutamine + H+ + phosphate  (cytosol)
   Genes: ERR1204052.contigs.RAST.CDS.2732 or ERR1204052.contigs.RAST.CDS.1276

3. glutaminase, EC 1.4.1.13, 1.4.7.1, 3.5.1.2, 3.5.1.38, 4.3.3.6, 6.3.4.2, 6.3.5.2, 6.3.5.4, 6.3.5.5
   L-glutamine + H2O -> L-glutamate + Ammonium  (cytosol)
   Genes: ERR1204052.contigs.RAST.CDS.236 or ERR1204052.contigs.RAST.CDS.2361

4. Glutamate Decarboxylase, EC 4.1.1.15
   L-glutamate + H+ -> 4-Aminobutanoate + CO2  (cytosol)

5. glutamate dehydrogenase (NADP), EC 1.4.1.4
   L-glutamate + H2O + NADP+ <-> 2-Oxoglutarate + H+ + NADPH + Ammonium  (cytosol)
   Genes: ERR1204052.contigs.RAST.CDS.662

6. L-Glutamate:NADP+ oxidoreductase (transaminating), EC 1.4.1.13
   2 L-glutamate + NADP+ <-> 2-Oxoglutarate + L-glutamine + H+ + NADPH  (cytosol)
   Genes: ERR1204052.contigs.RAST.CDS.2501 and (ERR1204052.contigs.RAST.CDS.3258 or ERR1204052.contigs.RAST.CDS.2502 or ERR1204052.contigs.RAST.CDS.1387)

Genes: ERR1204052.contigs.RAST.CDS.2732, ERR1204052.contigs.RAST.CDS.1276, ERR1204052.contigs.RAST.CDS.662, ERR1204052.contigs.RAST.CDS.236, ERR1204052.contigs.RAST.CDS.2361, ERR1204052.contigs.RAST.CDS.2501, ERR1204052.contigs.RAST.CDS.3258, ERR1204052.contigs.RAST.CDS.2502, ERR1204052.contigs.RAST.CDS.1387, ERR1204052.contigs.RAST.CDS.2748

Subsystem: Glutamate metabolism